Metabolic pathways - Janthinobacterium sp. Marseille (part 2 of 7)
KEGG pathway mms01100
Organism: Janthinobacterium sp. Marseille (Prokaryotes > Bacteria > Betaproteobacteria > Janthinobacterium)
Projected from a reference pathway through KEGG orthologs, so not all of it need apply to this organism.
Only part of this genome's gene assignments is listed here.

## Cobalamin biosynthesis, cobyrinate a,c-diamide => cobalamin (module M00122, complete in this genome)
Step 6: New starting compound: Dimethylbenzimidazole <=> N1-(5-Phospho-alpha-D-ribosyl)-5,6-dimethylbenzimidazole. Nicotinate D-ribonucleotide + Dimethylbenzimidazole <=> Nicotinate + N1-(5-Phospho-alpha-D-ribosyl)-5,6-dimethylbenzimidazole + H+ (R04148, EC 2.4.2.21). Catalysed by nicotinate-nucleotide--dimethylbenzimidazole phosphoribosyltransferase: cobT (mma_1087).
Step 7: N1-(5-Phospho-alpha-D-ribosyl)-5,6-dimethylbenzimidazole <=> alpha-Ribazole. N1-(5-Phospho-alpha-D-ribosyl)-5,6-dimethylbenzimidazole + H2O <=> alpha-Ribazole + Orthophosphate (R04594, EC 3.1.3.73). Catalysed by alpha-ribazole phosphatase: mma_1089.
Step 8: Adenosine-GDP-cobinamide + alpha-Ribazole <=> Cobamide coenzyme. Cobamide coenzyme + GMP <=> Adenosine-GDP-cobinamide + alpha-Ribazole (R05223, EC 2.7.8.26). Catalysed by adenosylcobinamide-GDP ribazoletransferase: cobS (mma_1088).

## Riboflavin biosynthesis, plants and bacteria, GTP => riboflavin/FMN/FAD (module M00125, complete in this genome)
Step 1: GTP <=> 2,5-Diamino-6-(5-phospho-D-ribosylamino)pyrimidin-4(3H)-one. GTP + 4 H2O <=> Formate + 2,5-Diamino-6-(5-phospho-D-ribosylamino)pyrimidin-4(3H)-one + 2 Orthophosphate (R00425, EC 3.5.4.25). Catalysed by GTP cyclohydrolase II: ribA (mma_0548); 3,4-dihydroxy 2-butanone 4-phosphate synthase / GTP cyclohydrolase II: ribBA (mma_2340).
Step 2: 2,5-Diamino-6-(5-phospho-D-ribosylamino)pyrimidin-4(3H)-one <=> 5-Amino-6-(5'-phosphoribosylamino)uracil. 2,5-Diamino-6-(5-phospho-D-ribosylamino)pyrimidin-4(3H)-one + H2O <=> 5-Amino-6-(5'-phosphoribosylamino)uracil + Ammonia (R03459, EC 3.5.4.26). Catalysed by diaminohydroxyphosphoribosylaminopyrimidine deaminase / 5-amino-6-(5-phosphoribosylamino)uracil reductase: ribD (mma_2434).
Step 3: 5-Amino-6-(5'-phosphoribosylamino)uracil <=> 5-Amino-6-(5'-phospho-D-ribitylamino)uracil. 5-Amino-6-(5'-phospho-D-ribitylamino)uracil + NADP+ <=> 5-Amino-6-(5'-phosphoribosylamino)uracil + NADPH + H+ (R03458, EC 1.1.1.193). Catalysed by diaminohydroxyphosphoribosylaminopyrimidine deaminase / 5-amino-6-(5-phosphoribosylamino)uracil reductase: ribD.
Step 4: 5-Amino-6-(5'-phospho-D-ribitylamino)uracil <=> 5-Amino-6-(1-D-ribitylamino)uracil. 5-Amino-6-(5'-phospho-D-ribitylamino)uracil + H2O <=> 5-Amino-6-(1-D-ribitylamino)uracil + Orthophosphate (R07280, EC 3.1.3.104). Catalysed by FMN hydrolase / 5-amino-6-(5-phospho-D-ribitylamino)uracil phosphatase: mma_2888.
Step 5: New starting compound: D-Ribulose 5-phosphate <=> L-3,4-Dihydroxybutan-2-one 4-phosphate. D-Ribulose 5-phosphate <=> L-3,4-Dihydroxybutan-2-one 4-phosphate + Formate (R07281, EC 4.1.99.12). Catalysed by 3,4-dihydroxy 2-butanone 4-phosphate synthase / GTP cyclohydrolase II: ribBA.
Step 6: 5-Amino-6-(1-D-ribitylamino)uracil + L-3,4-Dihydroxybutan-2-one 4-phosphate <=> 6,7-Dimethyl-8-(D-ribityl)lumazine. 5-Amino-6-(1-D-ribitylamino)uracil + L-3,4-Dihydroxybutan-2-one 4-phosphate <=> 6,7-Dimethyl-8-(D-ribityl)lumazine + 2 H2O + Orthophosphate (R04457, EC 2.5.1.78). Catalysed by 6,7-dimethyl-8-ribityllumazine synthase: ribH1 (mma_1345), ribH2 (mma_2339).
Step 7: 6,7-Dimethyl-8-(D-ribityl)lumazine <=> Riboflavin. 2 6,7-Dimethyl-8-(D-ribityl)lumazine <=> Riboflavin + 5-Amino-6-(1-D-ribitylamino)uracil (R00066, EC 2.5.1.9). Catalysed by riboflavin synthase: ribE (mma_2433).
Step 8: Riboflavin <=> FMN. ATP + Riboflavin <=> ADP + FMN (R00549, EC 2.7.1.26). Catalysed by riboflavin kinase / FMN adenylyltransferase: ribF (mma_0829).
Step 9: FMN <=> FAD. ATP + FMN <=> Diphosphate + FAD (R00161, EC 2.7.7.2). Catalysed by riboflavin kinase / FMN adenylyltransferase: ribF.

## Histidine biosynthesis, PRPP => histidine (module M00026, complete in this genome)
Step 1: 5-Phospho-alpha-D-ribose 1-diphosphate <=> 1-(5-Phospho-D-ribosyl)-ATP. 1-(5-Phospho-D-ribosyl)-ATP + Diphosphate <=> ATP + 5-Phospho-alpha-D-ribose 1-diphosphate (R01071, EC 2.4.2.17). Catalysed by ATP phosphoribosyltransferase: hisG (mma_3289); ATP phosphoribosyltransferase regulatory subunit: hisZ (mma_2118).
Step 2: 1-(5-Phospho-D-ribosyl)-ATP <=> Phosphoribosyl-AMP. 1-(5-Phospho-D-ribosyl)-ATP + H2O <=> Phosphoribosyl-AMP + Diphosphate (R04035, EC 3.6.1.31). Catalysed by phosphoribosyl-ATP pyrophosphohydrolase: hisE (mma_3281).
Step 3: Phosphoribosyl-AMP <=> 5-(5-Phospho-D-ribosylaminoformimino)-1-(5-phosphoribosyl)-imidazole-4-carboxamide. Phosphoribosyl-AMP + H2O <=> 5-(5-Phospho-D-ribosylaminoformimino)-1-(5-phosphoribosyl)-imidazole-4-carboxamide (R04037, EC 3.5.4.19). Catalysed by phosphoribosyl-AMP cyclohydrolase: hisI (mma_3282).
Step 4: 5-(5-Phospho-D-ribosylaminoformimino)-1-(5-phosphoribosyl)-imidazole-4-carboxamide <=> N-(5'-Phospho-D-1'-ribulosylformimino)-5-amino-1-(5''-phospho-D-ribosyl)-4-imidazolecarboxamide (R04640, EC 5.3.1.16). Catalysed by phosphoribosylformimino-5-aminoimidazole carboxamide ribotide isomerase: hisA (mma_3284).
Step 5: N-(5'-Phospho-D-1'-ribulosylformimino)-5-amino-1-(5''-phospho-D-ribosyl)-4-imidazolecarboxamide <=> D-erythro-1-(Imidazol-4-yl)glycerol 3-phosphate. N-(5'-Phospho-D-1'-ribulosylformimino)-5-amino-1-(5''-phospho-D-ribosyl)-4-imidazolecarboxamide + L-Glutamine <=> D-erythro-1-(Imidazol-4-yl)glycerol 3-phosphate + 1-(5'-Phosphoribosyl)-5-amino-4-imidazolecarboxamide + L-Glutamate (R04558, EC 4.3.2.10). Catalysed by imidazole glycerol-phosphate synthase subunit HisF: hisF1 (mma_2270), hisF2 (mma_3283); imidazole glycerol-phosphate synthase subunit HisH: hisH1 (mma_2271), hisH2 (mma_3285).
Step 6: D-erythro-1-(Imidazol-4-yl)glycerol 3-phosphate <=> 3-(Imidazol-4-yl)-2-oxopropyl phosphate. D-erythro-1-(Imidazol-4-yl)glycerol 3-phosphate <=> 3-(Imidazol-4-yl)-2-oxopropyl phosphate + H2O (R03457, EC 4.2.1.19). Catalysed by imidazoleglycerol-phosphate dehydratase: hisB (mma_3286).
Step 7: 3-(Imidazol-4-yl)-2-oxopropyl phosphate <=> L-Histidinol phosphate. L-Histidinol phosphate + 2-Oxoglutarate <=> 3-(Imidazol-4-yl)-2-oxopropyl phosphate + L-Glutamate (R03243, EC 2.6.1.9). Catalysed by histidinol-phosphate aminotransferase: hisC1 (mma_1951), hisC2 (mma_2672).
Step 8: L-Histidinol phosphate <=> L-Histidinol. Reaction R03013.
Step 9: L-Histidinol <=> L-Histidinal. L-Histidinol + NAD+ <=> L-Histidinal + NADH + H+ (R03012, EC 1.1.1.23). Catalysed by histidinol dehydrogenase: hisD (mma_3288).
Step 10: L-Histidinal <=> L-Histidine. L-Histidinal + H2O + NAD+ <=> L-Histidine + NADH + H+ (R01163, EC 1.1.1.23). Catalysed by histidinol dehydrogenase: hisD.

## Ubiquinone biosynthesis, prokaryotes, chorismate (+ polyprenyl-PP) => ubiquinol (module M00117, complete in this genome)
Step 1: Chorismate <=> 4-Hydroxybenzoate. 4-Hydroxybenzoate + Pyruvate <=> Chorismate (R01302, EC 4.1.3.40). Catalysed by chorismate lyase: ubiC (mma_2965).
Step 2: 4-Hydroxybenzoate + all-trans-Polyprenyl diphosphate <=> 4-Hydroxy-3-polyprenylbenzoate. all-trans-Polyprenyl diphosphate + 4-Hydroxybenzoate <=> 4-Hydroxy-3-polyprenylbenzoate + Diphosphate (R05000, EC 2.5.1.39). Catalysed by 4-hydroxybenzoate polyprenyltransferase: ubiA (mma_0347).
Step 3: 4-Hydroxy-3-polyprenylbenzoate <=> 2-Polyprenylphenol. 2-Polyprenylphenol + CO2 <=> 4-Hydroxy-3-polyprenylbenzoate (R04985, EC 4.1.1.98). Catalysed by 4-hydroxy-3-polyprenylbenzoate decarboxylase: ubiD (mma_2335); flavin prenyltransferase: ubiX (mma_3265).
Step 4: 2-Polyprenylphenol <=> 2-Polyprenyl-6-hydroxyphenol. 2-Polyprenylphenol + NADPH + H+ + Oxygen <=> 2-Polyprenyl-6-hydroxyphenol + NADP+ + H2O (R08768, EC 1.14.13.240). Catalysed by 2-polyprenylphenol 6-hydroxylase: mma_0229.
Step 5: 2-Polyprenyl-6-hydroxyphenol <=> 2-Polyprenyl-6-methoxyphenol. 2-Polyprenyl-6-hydroxyphenol + S-Adenosyl-L-methionine <=> 2-Polyprenyl-6-methoxyphenol + S-Adenosyl-L-homocysteine (R08769, EC 2.1.1.222). Catalysed by 2-polyprenyl-6-hydroxyphenyl methylase / 3-demethylubiquinone-9 3-methyltransferase: ubiG (mma_2678).
Step 6: 2-Polyprenyl-6-methoxyphenol <=> 2-Methoxy-6-all-trans-polyprenyl-1,4-benzoquinol. 2-Polyprenyl-6-methoxyphenol + Oxygen <=> 2-Methoxy-6-all-trans-polyprenyl-1,4-benzoquinol + H2O (R12658, EC 1.14.13.-). Catalysed by 2-octaprenyl-6-methoxyphenol hydroxylase: ubiH (mma_0413).
Step 7: 2-Methoxy-6-all-trans-polyprenyl-1,4-benzoquinol <=> 5-Methoxy-2-methyl-3-(all-trans-polyprenyl)benzene-1,4-diol. S-Adenosyl-L-methionine + 2-Methoxy-6-all-trans-polyprenyl-1,4-benzoquinol <=> S-Adenosyl-L-homocysteine + 5-Methoxy-2-methyl-3-(all-trans-polyprenyl)benzene-1,4-diol (R09737, EC 2.1.1.201). Catalysed by demethylmenaquinone methyltransferase / 2-methoxy-6-polyprenyl-1,4-benzoquinol methylase: ubiE (mma_3111).
Step 8: 5-Methoxy-2-methyl-3-(all-trans-polyprenyl)benzene-1,4-diol <=> 3-Demethylubiquinol. 5-Methoxy-2-methyl-3-(all-trans-polyprenyl)benzene-1,4-diol + Reduced acceptor + Oxygen <=> 3-Demethylubiquinol + Acceptor + H2O (R12067, EC 1.14.99.60). Catalysed by 3-demethoxyubiquinol 3-hydroxylase: coq7 (mma_0292).
Step 9: 3-Demethylubiquinol <=> Ubiquinol. S-Adenosyl-L-methionine + 3-Demethylubiquinol <=> S-Adenosyl-L-homocysteine + Ubiquinol (R12657, EC 2.1.1.64). Catalysed by 2-polyprenyl-6-hydroxyphenyl methylase / 3-demethylubiquinone-9 3-methyltransferase: ubiG.

## Deoxyribonucleotide biosynthesis, ADP/GDP/CDP/UDP => dATP/dGTP/dCTP/dUTP (module M00053, complete in this genome)
Step 1: ADP <=> dADP. dADP + Thioredoxin disulfide + H2O <=> Thioredoxin + ADP (R02017, EC 1.17.4.1). Catalysed by ribonucleoside-diphosphate reductase alpha chain: nrdA (mma_2979); ribonucleoside-diphosphate reductase beta chain: nrdF (mma_2978).
Step 2: dADP <=> dATP. ATP + dADP <=> ADP + dATP (R01137, EC 2.7.4.6). Catalysed by nucleoside-diphosphate kinase: ndk (mma_2131).
Step 3: New starting compound: GDP <=> dGDP. dGDP + Thioredoxin disulfide + H2O <=> GDP + Thioredoxin (R02019, EC 1.17.4.1). Catalysed by ribonucleoside-diphosphate reductase alpha chain: nrdA; ribonucleoside-diphosphate reductase beta chain: nrdF.
Step 4: dGDP <=> dGTP. ATP + dGDP <=> ADP + dGTP (R01857, EC 2.7.4.6). Catalysed by nucleoside-diphosphate kinase: ndk.
Step 5: New starting compound: CDP <=> dCDP. dCDP + Thioredoxin disulfide + H2O <=> Thioredoxin + CDP (R02024, EC 1.17.4.1). Catalysed by ribonucleoside-diphosphate reductase alpha chain: nrdA; ribonucleoside-diphosphate reductase beta chain: nrdF.
Step 6: dCDP <=> dCTP. ATP + dCDP <=> ADP + dCTP (R02326, EC 2.7.4.6). Catalysed by nucleoside-diphosphate kinase: ndk.
Step 7: New starting compound: UDP <=> dUDP. dUDP + Thioredoxin disulfide + H2O <=> Thioredoxin + UDP (R02018, EC 1.17.4.1). Catalysed by ribonucleoside-diphosphate reductase alpha chain: nrdA; ribonucleoside-diphosphate reductase beta chain: nrdF.
Step 8: dUDP <=> dUTP. ATP + dUDP <=> ADP + dUTP (R02331, EC 2.7.4.6). Catalysed by nucleoside-diphosphate kinase: ndk.

## PreQ1 biosynthesis, GTP => 7-Aminomethyl-7-deazaguanine (module M00988, complete in this genome)
Step 1: GTP <=> Formamidopyrimidine nucleoside triphosphate. Reaction R00428 (folE, mma_0332), as in step 1 of module M00126.
Step 2: Formamidopyrimidine nucleoside triphosphate <=> 2,5-Diaminopyrimidine nucleoside triphosphate. Reaction R05046 (folE, mma_0332), as in step 2 of module M00126.
Step 3: 2,5-Diaminopyrimidine nucleoside triphosphate <=> 2,5-Diamino-6-(5'-triphosphoryl-3',4'-trihydroxy-2'-oxopentyl)-amino-4-oxopyrimidine. Reaction R05048 (folE, mma_0332), as in step 3 of module M00126.
Step 4: 2,5-Diamino-6-(5'-triphosphoryl-3',4'-trihydroxy-2'-oxopentyl)-amino-4-oxopyrimidine <=> 7,8-Dihydroneopterin 3'-triphosphate. Reaction R04639 (folE, mma_0332), as in step 4 of module M00126.
Step 5: 7,8-Dihydroneopterin 3'-triphosphate <=> 6-Carboxy-5,6,7,8-tetrahydropterin. 7,8-Dihydroneopterin 3'-triphosphate + H2O <=> 6-Carboxy-5,6,7,8-tetrahydropterin + Acetaldehyde + Triphosphate (R09959, EC 4.1.2.50). Catalysed by 6-pyruvoyltetrahydropterin/6-carboxytetrahydropterin synthase: ptpS (mma_2009).
Step 6: 6-Carboxy-5,6,7,8-tetrahydropterin <=> 7-Carboxy-7-carbaguanine. 6-Carboxy-5,6,7,8-tetrahydropterin <=> 7-Carboxy-7-carbaguanine + Ammonia (R10002, EC 4.3.99.3). Catalysed by 7-carboxy-7-deazaguanine synthase: nrdG (mma_2010).
Step 7: 7-Carboxy-7-carbaguanine <=> 7-Cyano-7-carbaguanine. 2 ATP + Ammonia + 7-Carboxy-7-carbaguanine <=> 2 AMP + 2 Diphosphate + 7-Cyano-7-carbaguanine (R09978, EC 6.3.4.20). Catalysed by 7-cyano-7-deazaguanine synthase: exsB (mma_3186).
Step 8: 7-Cyano-7-carbaguanine <=> 7-Aminomethyl-7-carbaguanine. 7-Aminomethyl-7-carbaguanine + 2 NADP+ <=> 7-Cyano-7-carbaguanine + 2 NADPH + 2 H+ (R07605, EC 1.7.1.13). Catalysed by 7-cyano-7-deazaguanine reductase: mma_3117.

## Methylcitrate cycle (module M00982, complete in this genome)
Step 1: Oxaloacetate + Propanoyl-CoA <=> 2-Methylcitrate. 2-Methylcitrate + CoA <=> Propanoyl-CoA + Oxaloacetate + H2O (R00931, EC 2.3.3.5). Catalysed by 2-methylcitrate synthase: prpC.
Step 2: 2-Methylcitrate <=> 2-Methyl-trans-aconitate. Reaction R11263.
Step 3: 2-Methyl-trans-aconitate <=> (Z)-But-2-ene-1,2,3-tricarboxylate. Reaction R11264.
Alternative to steps 2-3: 2-Methylcitrate <=> (Z)-But-2-ene-1,2,3-tricarboxylate. 2-Methylcitrate <=> (Z)-But-2-ene-1,2,3-tricarboxylate + H2O (R04424, EC 4.2.1.79). Catalysed by 2-methylcitrate dehydratase: prpD (mma_3489).
Step 4: (Z)-But-2-ene-1,2,3-tricarboxylate <=> (2S,3R)-3-Hydroxybutane-1,2,3-tricarboxylate. (2S,3R)-3-Hydroxybutane-1,2,3-tricarboxylate <=> (Z)-But-2-ene-1,2,3-tricarboxylate + H2O (R04425, EC 4.2.1.99). Catalysed by aconitate hydratase A / 2-methylisocitrate dehydratase: acnA.
Step 5: (2S,3R)-3-Hydroxybutane-1,2,3-tricarboxylate <=> Succinate. (2S,3R)-3-Hydroxybutane-1,2,3-tricarboxylate <=> Pyruvate + Succinate (R00409, EC 4.1.3.30). Catalysed by isocitrate/methylisocitrate lyase: aceA (mma_1943).
Step 6: Succinate <=> Fumarate. Reaction R02164 (sdhA, sdhB, sdhC, sdhD), as in step 8 of module M00009.
Step 7: Fumarate <=> (S)-Malate. Reaction R01082 (fumB, fumC), as in step 9 of module M00009.
Step 8: (S)-Malate <=> Oxaloacetate. Reaction R00342 (mdh), as in step 10 of module M00009. Alternatively: Reaction R00361 (mqo), as in step 10 of module M00009.

## Shikimate pathway, phosphoenolpyruvate + erythrose-4P => chorismate (module M00022, complete in this genome)
Step 1: Phosphoenolpyruvate + D-Erythrose 4-phosphate <=> 2-Dehydro-3-deoxy-D-arabino-heptonate 7-phosphate. Phosphoenolpyruvate + D-Erythrose 4-phosphate + H2O <=> 2-Dehydro-3-deoxy-D-arabino-heptonate 7-phosphate + Orthophosphate (R01826, EC 2.5.1.54). Catalysed by 3-deoxy-7-phosphoheptulonate synthase: aroG (mma_0838).
Step 2: 2-Dehydro-3-deoxy-D-arabino-heptonate 7-phosphate <=> 3-Dehydroquinate. 2-Dehydro-3-deoxy-D-arabino-heptonate 7-phosphate <=> 3-Dehydroquinate + Orthophosphate (R03083, EC 4.2.3.4). Catalysed by shikimate kinase / 3-dehydroquinate synthase: aroKB (mma_3363).
Step 3: 3-Dehydroquinate <=> 3-Dehydroshikimate. 3-Dehydroquinate <=> 3-Dehydroshikimate + H2O (R03084, EC 4.2.1.10). Catalysed by 3-dehydroquinate dehydratase II: aroQ (mma_2970).
Step 4: 3-Dehydroshikimate <=> Shikimate. Shikimate + NADP+ <=> 3-Dehydroshikimate + NADPH + H+ (R02413, EC 1.1.1.25). Catalysed by shikimate dehydrogenase: aroE (mma_2962).
Step 5: Shikimate <=> Shikimate 3-phosphate. ATP + Shikimate <=> ADP + Shikimate 3-phosphate (R02412, EC 2.7.1.71). Catalysed by shikimate kinase / 3-dehydroquinate synthase: aroKB.
Step 6: Shikimate 3-phosphate <=> 5-O-(1-Carboxyvinyl)-3-phosphoshikimate. Phosphoenolpyruvate + Shikimate 3-phosphate <=> Orthophosphate + 5-O-(1-Carboxyvinyl)-3-phosphoshikimate (R03460, EC 2.5.1.19). Catalysed by 3-phosphoshikimate 1-carboxyvinyltransferase: aroA (mma_2670).
Step 7: 5-O-(1-Carboxyvinyl)-3-phosphoshikimate <=> Chorismate. 5-O-(1-Carboxyvinyl)-3-phosphoshikimate <=> Chorismate + Orthophosphate (R01714, EC 4.2.3.5). Catalysed by chorismate synthase: aroC (mma_2174).

## UDP-MurNAc biosynthesis, Fru-6P => UDP-MurNAc (module M00995, complete in this genome)
Step 1: D-Fructose 6-phosphate <=> D-Glucosamine 6-phosphate. L-Glutamine + D-Fructose 6-phosphate <=> L-Glutamate + D-Glucosamine 6-phosphate (R00768, EC 2.6.1.16). Catalysed by glutamine---fructose-6-phosphate transaminase (isomerizing): glmS (mma_3443).
Step 2: D-Glucosamine 6-phosphate <=> alpha-D-Glucosamine 1-phosphate. alpha-D-Glucosamine 1-phosphate <=> D-Glucosamine 6-phosphate (R02060, EC 5.4.2.10). Catalysed by phosphoglucosamine mutase: mrsA (mma_2235).
Step 3: alpha-D-Glucosamine 1-phosphate <=> N-Acetyl-alpha-D-glucosamine 1-phosphate. Acetyl-CoA + alpha-D-Glucosamine 1-phosphate <=> CoA + N-Acetyl-alpha-D-glucosamine 1-phosphate (R05332, EC 2.3.1.157). Catalysed by bifunctional UDP-N-acetylglucosamine pyrophosphorylase / glucosamine-1-phosphate N-acetyltransferase: glmU (mma_3441).
Step 4: N-Acetyl-alpha-D-glucosamine 1-phosphate <=> UDP-N-acetyl-alpha-D-glucosamine. UTP + N-Acetyl-alpha-D-glucosamine 1-phosphate <=> Diphosphate + UDP-N-acetyl-alpha-D-glucosamine (R00416, EC 2.7.7.23). Catalysed by bifunctional UDP-N-acetylglucosamine pyrophosphorylase / glucosamine-1-phosphate N-acetyltransferase: glmU.
Step 5: UDP-N-acetyl-alpha-D-glucosamine <=> UDP-N-acetyl-3-(1-carboxyvinyl)-D-glucosamine. Phosphoenolpyruvate + UDP-N-acetyl-alpha-D-glucosamine <=> UDP-N-acetyl-3-(1-carboxyvinyl)-D-glucosamine + Orthophosphate (R00660, EC 2.5.1.7). Catalysed by UDP-N-acetylglucosamine 1-carboxyvinyltransferase: murA (mma_3290).
Step 6: UDP-N-acetyl-3-(1-carboxyvinyl)-D-glucosamine <=> UDP-N-acetylmuramate. UDP-N-acetylmuramate + NAD+ <=> UDP-N-acetyl-3-(1-carboxyvinyl)-D-glucosamine + NADH + H+ (R03191, EC 1.3.1.98). Catalysed by UDP-N-acetylmuramate dehydrogenase: murB (mma_0841). Alternatively: UDP-N-acetylmuramate + NADP+ <=> UDP-N-acetyl-3-(1-carboxyvinyl)-D-glucosamine + NADPH + H+ (R03192, EC 1.3.1.98). Catalysed by UDP-N-acetylmuramate dehydrogenase: murB.

## Tryptophan biosynthesis, chorismate => tryptophan (module M00023, complete in this genome)
Step 1: Chorismate <=> Anthranilate. Chorismate + Ammonia <=> Anthranilate + Pyruvate + H2O (R00985, EC 4.1.3.27). Catalysed by anthranilate synthase component I: trpE (mma_0235); anthranilate synthase component II: trpG (mma_0234). Alternatively: Chorismate + L-Glutamine <=> Anthranilate + Pyruvate + L-Glutamate (R00986, EC 4.1.3.27). Catalysed by anthranilate synthase component I: trpE; anthranilate synthase component II: trpG.
Step 2: Anthranilate <=> N-(5-Phospho-D-ribosyl)anthranilate. N-(5-Phospho-D-ribosyl)anthranilate + Diphosphate <=> Anthranilate + 5-Phospho-alpha-D-ribose 1-diphosphate (R01073, EC 2.4.2.18). Catalysed by anthranilate phosphoribosyltransferase: trpD1 (mma_0233).
Step 3: N-(5-Phospho-D-ribosyl)anthranilate <=> 1-(2-Carboxyphenylamino)-1-deoxy-D-ribulose 5-phosphate (R03509, EC 5.3.1.24). Catalysed by phosphoribosylanthranilate isomerase: trpF (mma_2165).
Step 4: 1-(2-Carboxyphenylamino)-1-deoxy-D-ribulose 5-phosphate <=> Indoleglycerol phosphate. 1-(2-Carboxyphenylamino)-1-deoxy-D-ribulose 5-phosphate <=> Indoleglycerol phosphate + CO2 + H2O (R03508, EC 4.1.1.48). Catalysed by indole-3-glycerol phosphate synthase: trpC (mma_0232).
Step 5: Indoleglycerol phosphate <=> L-Tryptophan. L-Serine + Indoleglycerol phosphate <=> L-Tryptophan + D-Glyceraldehyde 3-phosphate + H2O (R02722, EC 4.2.1.20). Catalysed by tryptophan synthase alpha chain: trpA (mma_2163); tryptophan synthase beta chain: trpB (mma_2164).

## Glyoxylate cycle (module M00012, complete in this genome)
Step 1: Acetyl-CoA + Oxaloacetate <=> Citrate. Reaction R00351 (gltA, prpC), as in step 1 of module M00009.
Step 2: Citrate <=> cis-Aconitate. Reaction R01325 (acnA), as in step 2 of module M00009.
Step 3: cis-Aconitate <=> Isocitrate. Reaction R01900 (acnA), as in step 2 of module M00009.
Step 4: Isocitrate <=> Glyoxylate. Isocitrate <=> Succinate + Glyoxylate (R00479, EC 4.1.3.1). Catalysed by isocitrate/methylisocitrate lyase: aceA.
Step 5: Acetyl-CoA + Glyoxylate <=> (S)-Malate. (S)-Malate + CoA <=> Acetyl-CoA + H2O + Glyoxylate (R00472, EC 2.3.3.9). Catalysed by malate synthase: aceB (mma_1942).
Step 6: (S)-Malate <=> Oxaloacetate. Reaction R00342 (mdh), as in step 10 of module M00009.

## Glycolysis, core module involving three-carbon compounds (module M00002, complete in this genome)
Step 1: Glycerone phosphate <=> D-Glyceraldehyde 3-phosphate. D-Glyceraldehyde 3-phosphate <=> Glycerone phosphate (R01015, EC 5.3.1.1). Catalysed by triosephosphate isomerase (TIM): tpiA (mma_1460).
Step 2: D-Glyceraldehyde 3-phosphate <=> 3-Phospho-D-glyceroyl phosphate. D-Glyceraldehyde 3-phosphate + Orthophosphate + NAD+ <=> 3-Phospho-D-glyceroyl phosphate + NADH + H+ (R01061, EC 1.2.1.12). Catalysed by glyceraldehyde 3-phosphate dehydrogenase (phosphorylating): gapA (mma_0833).
Step 3: 3-Phospho-D-glyceroyl phosphate <=> 3-Phospho-D-glycerate. ATP + 3-Phospho-D-glycerate <=> ADP + 3-Phospho-D-glyceroyl phosphate (R01512, EC 2.7.2.3). Catalysed by phosphoglycerate kinase: pgk (mma_2847).
Step 4: 3-Phospho-D-glycerate <=> 2-Phospho-D-glycerate. 2-Phospho-D-glycerate <=> 3-Phospho-D-glycerate (R01518, EC 5.4.2.11). Catalysed by 2,3-bisphosphoglycerate-dependent phosphoglycerate mutase: gpm2 (mma_3222), gpm3 (mma_3476); 2,3-bisphosphoglycerate-dependent phosphoglycerate mutase: gpm1 (mma_0305).
Step 5: 2-Phospho-D-glycerate <=> Phosphoenolpyruvate. 2-Phospho-D-glycerate <=> Phosphoenolpyruvate + H2O (R00658, EC 4.2.1.11). Catalysed by enolase 1/2/3: eno (mma_1270).
Step 6: Phosphoenolpyruvate <=> Pyruvate. ATP + Pyruvate <=> ADP + Phosphoenolpyruvate (R00200, EC 2.7.1.40). Catalysed by pyruvate kinase: pyk (mma_0383).

## NAD biosynthesis, aspartate => quinolinate => NAD (module M00115, complete in this genome)
Step 1: L-Aspartate <=> Iminoaspartate. L-Aspartate + Oxygen <=> Iminoaspartate + Hydrogen peroxide (R00481, EC 1.4.3.16). Catalysed by L-aspartate oxidase: nadB (mma_1997).
Step 2: Iminoaspartate <=> Quinolinate. Quinolinate + 2 H2O + Orthophosphate <=> Iminoaspartate + Glycerone phosphate (R04292, EC 2.5.1.72). Catalysed by quinolinate synthase: nadA (mma_2000).
Step 3: Quinolinate <=> Nicotinate D-ribonucleotide. Nicotinate D-ribonucleotide + Diphosphate + CO2 <=> Quinolinate + 5-Phospho-alpha-D-ribose 1-diphosphate (R03348, EC 2.4.2.19). Catalysed by nicotinate-nucleotide pyrophosphorylase (carboxylating): nadC (mma_1999).
Step 4: Nicotinate D-ribonucleotide <=> Deamino-NAD+. ATP + Nicotinate D-ribonucleotide <=> Diphosphate + Deamino-NAD+ (R03005, EC 2.7.7.18). Catalysed by nicotinate-nucleotide adenylyltransferase: nadD (mma_0541).
Step 5: Deamino-NAD+ <=> NAD+. ATP + Deamino-NAD+ + Ammonia <=> AMP + Diphosphate + NAD+ (R00189, EC 6.3.1.5). Catalysed by NAD+ synthase: nadE2 (mma_1655). Alternatively: ATP + Deamino-NAD+ + L-Glutamine + H2O <=> AMP + Diphosphate + NAD+ + L-Glutamate (R00257, EC 6.3.5.1). Catalysed by NAD+ synthase (glutamine-hydrolysing): nadE1 (mma_1150).

## Threonine biosynthesis, aspartate => homoserine => threonine (module M00018, complete in this genome)
Step 1: L-Aspartate <=> 4-Phospho-L-aspartate. Reaction R00480 (lysC), as in step 1 of module M00016.
Step 2: 4-Phospho-L-aspartate <=> L-Aspartate 4-semialdehyde. Reaction R02291 (asd), as in step 2 of module M00016.
Step 3: L-Aspartate 4-semialdehyde <=> L-Homoserine. L-Homoserine + NAD+ <=> L-Aspartate 4-semialdehyde + NADH + H+ (R01773, EC 1.1.1.3). Catalysed by homoserine dehydrogenase: thrA (mma_1312). Alternatively: L-Homoserine + NADP+ <=> L-Aspartate 4-semialdehyde + NADPH + H+ (R01775, EC 1.1.1.3). Catalysed by homoserine dehydrogenase: thrA.
Step 4: L-Homoserine <=> O-Phospho-L-homoserine. ATP + L-Homoserine <=> ADP + O-Phospho-L-homoserine (R01771, EC 2.7.1.39). Catalysed by homoserine kinase type II: thrB (mma_0321).
Step 5: O-Phospho-L-homoserine <=> L-Threonine. O-Phospho-L-homoserine + H2O <=> L-Threonine + Orthophosphate (R01466, EC 4.2.3.1). Catalysed by threonine synthase: thrC (mma_1313).

## Pyrimidine deoxyribonucleotide biosynthesis, UDP => dTTP (module M00938, complete in this genome)
Step 1: UDP <=> dUDP. Reaction R02018 (nrdA, nrdF), as in step 7 of module M00053.
Step 2: dUDP <=> dUTP. Reaction R02331 (ndk), as in step 8 of module M00053.
Step 3: dUTP <=> dUMP. dUTP + H2O <=> dUMP + Diphosphate (R02100, EC 3.6.1.23). Catalysed by dUTP diphosphatase: dut (mma_0825).
Step 4: dUMP <=> dTMP. dUMP + 5,10-Methylenetetrahydrofolate <=> Dihydrofolate + dTMP (R02101, EC 2.1.1.45). Catalysed by thymidylate synthase: thyA (mma_1193).
Step 5: dTMP <=> dTDP. ATP + dTMP <=> ADP + dTDP (R02094, EC 2.7.4.9). Catalysed by dTMP kinase: tmk (mma_1986).
Step 6: dTDP <=> dTTP. ATP + dTDP <=> ADP + dTTP (R02093, EC 2.7.4.6). Catalysed by nucleoside-diphosphate kinase: ndk.

## Adenine ribonucleotide degradation, AMP => Urate (module M00958, complete in this genome)
Step 1: AMP <=> IMP. Reaction R00181.
Step 2: IMP <=> Inosine. IMP + H2O <=> Inosine + Orthophosphate (R01126, EC 3.1.3.5). Catalysed by 5'-nucleotidase: ushA (mma_0612); 5'/3'-nucleotidase: surE (mma_2137).
Step 3: From the substrate of step 1: AMP <=> Adenosine. AMP + H2O <=> Adenosine + Orthophosphate (R00183, EC 3.1.3.5). Catalysed by 5'-nucleotidase: ushA; 5'/3'-nucleotidase: surE.
Step 4: Adenosine <=> Inosine. Adenosine + H2O <=> Inosine + Ammonia (R01560, EC 3.5.4.4). Catalysed by purine-nucleoside/S-methyl-5'-thioadenosine phosphorylase / adenosine deaminase: mma_1394.
Step 5: Inosine <=> Hypoxanthine. Inosine + Orthophosphate <=> Hypoxanthine + alpha-D-Ribose 1-phosphate (R01863, EC 2.4.2.1). Catalysed by purine-nucleoside/S-methyl-5'-thioadenosine phosphorylase / adenosine deaminase: mma_1394; purine/pyrimidine-nucleoside phosphorylase: mma_0846.
Step 6: Hypoxanthine <=> Xanthine. Hypoxanthine + NAD+ + H2O <=> Xanthine + NADH + H+ (R01768, EC 1.17.1.4). Catalysed by xanthine dehydrogenase small subunit: xdhA (mma_0507); xanthine dehydrogenase large subunit: xdhB (mma_0506).
Step 7: Xanthine <=> Urate. Xanthine + NAD+ + H2O <=> Urate + NADH + H+ (R02103, EC 1.17.1.4). Catalysed by xanthine dehydrogenase small subunit: xdhA; xanthine dehydrogenase large subunit: xdhB.

## Ornithine biosynthesis, glutamate => ornithine (module M00028, complete in this genome)
Step 1: L-Glutamate <=> N-Acetyl-L-glutamate. Acetyl-CoA + L-Glutamate <=> CoA + N-Acetyl-L-glutamate (R00259, EC 2.3.1.1). Catalysed by glutamate N-acetyltransferase / amino-acid N-acetyltransferase: argJ (mma_3004); amino-acid N-acetyltransferase: argA (mma_1179); N-acetylglutamate synthase: mma_1580.
Step 2: N-Acetyl-L-glutamate <=> N-Acetyl-L-glutamate 5-phosphate. ATP + N-Acetyl-L-glutamate <=> ADP + N-Acetyl-L-glutamate 5-phosphate (R02649, EC 2.7.2.8). Catalysed by acetylglutamate kinase: argB (mma_3235).
Step 3: N-Acetyl-L-glutamate 5-phosphate <=> N-Acetyl-L-glutamate 5-semialdehyde. N-Acetyl-L-glutamate 5-semialdehyde + Orthophosphate + NADP+ <=> N-Acetyl-L-glutamate 5-phosphate + NADPH + H+ (R03443, EC 1.2.1.38). Catalysed by N-acetyl-gamma-glutamyl-phosphate reductase: argC (mma_0296).
Step 4: N-Acetyl-L-glutamate 5-semialdehyde <=> N-Acetylornithine. N-Acetylornithine + 2-Oxoglutarate <=> N-Acetyl-L-glutamate 5-semialdehyde + L-Glutamate (R02283, EC 2.6.1.11). Catalysed by acetylornithine/N-succinyldiaminopimelate aminotransferase: argM.
Step 5: N-Acetylornithine <=> L-Ornithine. N-Acetylornithine + L-Glutamate <=> L-Ornithine + N-Acetyl-L-glutamate (R02282, EC 2.3.1.35). Catalysed by glutamate N-acetyltransferase / amino-acid N-acetyltransferase: argJ.

## Guanine ribonucleotide biosynthesis, IMP => GDP,GTP (module M00050, complete in this genome)
Step 1: IMP <=> Xanthosine 5'-phosphate. IMP + NAD+ + H2O <=> Xanthosine 5'-phosphate + NADH + H+ (R01130, EC 1.1.1.205). Catalysed by IMP dehydrogenase: guaB (mma_2034).
Step 2: Xanthosine 5'-phosphate <=> GMP. ATP + Xanthosine 5'-phosphate + Ammonia <=> AMP + Diphosphate + GMP (R01230, EC 6.3.5.2). Catalysed by GMP synthase (glutamine-hydrolysing): guaA (mma_2032). Alternatively: ATP + Xanthosine 5'-phosphate + L-Glutamine + H2O <=> AMP + Diphosphate + GMP + L-Glutamate (R01231, EC 6.3.5.2). Catalysed by GMP synthase (glutamine-hydrolysing): guaA.
Step 3: GMP <=> GDP. ATP + GMP <=> ADP + GDP (R00332, EC 2.7.4.8). Catalysed by guanylate kinase: gmk (mma_1328).
Step 4: GDP <=> GTP. ATP + GDP <=> ADP + GTP (R00330, EC 2.7.4.6). Catalysed by nucleoside-diphosphate kinase: ndk.

## Pyrimidine ribonucleotide biosynthesis, UMP => UDP/UTP,CDP/CTP (module M00052, complete in this genome)
Step 1: UMP <=> UDP. ATP + UMP <=> ADP + UDP (R00158, EC 2.7.4.22). Catalysed by uridylate kinase: pyrH (mma_2056).
Step 2: UDP <=> UTP. ATP + UDP <=> ADP + UTP (R00156, EC 2.7.4.6). Catalysed by nucleoside-diphosphate kinase: ndk.
Step 3: UTP <=> CTP. ATP + UTP + Ammonia <=> ADP + Orthophosphate + CTP (R00571, EC 6.3.4.2). Catalysed by CTP synthase: pyrG (mma_1269). Alternatively: ATP + UTP + L-Glutamine + H2O <=> ADP + Orthophosphate + CTP + L-Glutamate (R00573, EC 6.3.4.2). Catalysed by CTP synthase: pyrG.
Step 4: CTP <=> CDP. ATP + CDP <=> ADP + CTP (R00570, EC 2.7.4.6). Catalysed by nucleoside-diphosphate kinase: ndk.

## Ectoine biosynthesis, aspartate => ectoine (module M00033, complete in this genome)
Step 1: L-Aspartate <=> 4-Phospho-L-aspartate. Reaction R00480 (lysC), as in step 1 of module M00016.
Step 2: 4-Phospho-L-aspartate <=> L-Aspartate 4-semialdehyde. Reaction R02291 (asd), as in step 2 of module M00016.
